Citric acid cycle in Bacteroides fragilis 638R
Subsystem of Model Exported from COBRA Toolbox (Lishijiagg/GEMs-butyrate), a genome-scale metabolic model of Bacteroides fragilis 638R. It holds 16 reactions and 17 genes.

- Citrate ⇌ cis-Aconitate + Water in the cytoplasm. aconitase (half-reaction A, Citrate hydro-lyase) (EC 4.2.1.3), encoded by 862962.26.peg.3712.
- cis-Aconitate + Water ⇌ Isocitrate in the cytoplasm. aconitase (half-reaction B, Isocitrate hydro-lyase) (EC 4.2.1.3), encoded by 862962.26.peg.3712.
- Isocitrate + Nicotinamide adenine dinucleotide phosphate → 2-Oxoglutarate + Carbon dioxide + Nicotinamide adenine dinucleotide phosphate - reduced in the cytoplasm. Isocitrate Dehydrogenase (NADP) (EC 1.1.1.42), encoded by 862962.26.peg.3711.
- Carbon dioxide + Reduced ferredoxin + Succinyl-CoA ⇌ 2-Oxoglutarate + Coenzyme A + Oxidized ferredoxin + proton in the cytoplasm. 2-oxoglutarate synthase (rev) (EC 1.2.7.3), encoded by (862962.26.peg.1662 and 862962.26.peg.1663 and 862962.26.peg.1665) or (862962.26.peg.4517 and 862962.26.peg.4518).
- Citrate + Coenzyme A + proton ⇌ Acetyl-CoA + Water + Oxaloacetate in the cytoplasm. Oxaloacetate synthase, reversible (EC 2.3.3.1, 2.3.3.3, 4.1.3.7), encoded by 862962.26.peg.3710.
- L-malate + Nicotinamide adenine dinucleotide ⇌ proton + Nicotinamide adenine dinucleotide - reduced + Oxaloacetate in the cytoplasm. Malate Dehydrogenase (EC 1.1.1.299, 1.1.1.37), encoded by 862962.26.peg.3985 or 862962.26.peg.552.
- ATP + Oxaloacetate ⇌ ADP + Carbon dioxide + Phosphoenolpyruvate in the cytoplasm. phosphoenolpyruvate carboxykinase (EC 4.1.1.49), encoded by 862962.26.peg.4523.
- Flavin adenine dinucleotide reduced + Ubiquinone-8 ⇌ Flavin adenine dinucleotide oxidized + Ubiquinol-8 in the cytoplasm. succinate dehyrdogenase (EC 1.3.99.1), encoded by 862962.26.peg.4710 and 862962.26.peg.4709.
- Fumarate + Menaquinol 8 → Menaquinone 8 + Succinate in the cytoplasm. fumarate reductase (EC 1.3.99.1), encoded by (862962.26.peg.4710 and 862962.26.peg.4709) or 862962.26.peg.4709.
- Menaquinone 8 + Succinate → Fumarate + Menaquinol 8 in the cytoplasm. succinate dehydrogenase (irreversible) (menaquinone8), encoded by 862962.26.peg.4708 and 862962.26.peg.4709 and 862962.26.peg.4710.
- 2-Demethylmenaquinol 8 + Fumarate → 2-Demethylmenaquinone 8 + Succinate in the cytoplasm. fumarate reductase (EC 1.3.99.1), encoded by (862962.26.peg.4710 and 862962.26.peg.4709) or 862962.26.peg.4709.
- Flavin adenine dinucleotide oxidized + Succinate → Flavin adenine dinucleotide reduced + Fumarate in the cytoplasm. succinate dehydrogenase, no gene assigned.
- Fumarate + Ubiquinol-8 → Ubiquinone-8 + Succinate in the cytoplasm. fumarate reductase (EC 1.3.99.1), no gene assigned.
- Ubiquinone-8 + Succinate → Fumarate + Ubiquinol-8 in the cytoplasm. succinate dehydrogenase (irreversible) (EC 1.3.5.2), encoded by (862962.26.peg.4710 and 862962.26.peg.4709) or 862962.26.peg.4709.
- Fumarate + Water ⇌ L-malate in the cytoplasm. Fumarase (EC 4.2.1.2), encoded by 862962.26.peg.668.
- ATP + Coenzyme A + Succinate ⇌ ADP + hydrogenphosphate + Succinyl-CoA in the cytoplasm. succinyl-CoA synthetase (ADP-forming) (EC 6.2.1.5), encoded by 862962.26.peg.2413 and 862962.26.peg.2414.

Genes: 862962.26.peg.3712, 862962.26.peg.4710, 862962.26.peg.4709, 862962.26.peg.668, 862962.26.peg.3711, 862962.26.peg.3985, 862962.26.peg.552, 862962.26.peg.3710, 862962.26.peg.1662, 862962.26.peg.1663, 862962.26.peg.1665, 862962.26.peg.4517, 862962.26.peg.4518, 862962.26.peg.4523, 862962.26.peg.4708, 862962.26.peg.2413, 862962.26.peg.2414